EMBL GEMs Lachnospira multipara ATCC 19207: Fatty acid activation
Organism: Lachnospira multipara ATCC 19207
3 reactions and 1 gene.
The model file names no subsystems; reactions are grouped by the subsystem or pathway that their identifiers have in BiGG, VMH, KEGG or MetaCyc, so a group may be only a fragment of its pathway.

- ATP + CoA + Hexadecanoate (n-C16:0) → AMP + Palmitoyl-CoA (n-C16:0CoA) + Diphosphate in the cytosol. Fatty acid  CoA ligase  hexadecanoate (EC 6.2.1.3), encoded by WP_027431633.1.
- ATP + CoA + Hexadecenoate (n-C16:1) → AMP + Hexadecenoyl-CoA (n-C16:1CoA) + Diphosphate in the cytosol. Fatty acid  CoA ligase  hexadecenoate, encoded by WP_027431633.1.
- ATP + CoA + Octadecenoate (n-C18:1) → AMP + Octadecenoyl-CoA (n-C18:1CoA) + Diphosphate in the cytosol. Fatty acid  CoA ligase  octadecenoate, encoded by WP_027431633.1.